iAF987 (SBRG/bigg_models_data): Transport, Outer Membrane
Organism: an organism or community that the file does not name
65 reactions and 2 genes.

1. 2-oxobutanoate transport via diffusion (extracellular to periplasm)
   2-Oxobutanoate [extra-organism] <-> 2-Oxobutanoate [periplasm]
   Genes: Gmet_1832 or Gmet_2727

2. 3-methylbutanoic acid transport via diffusion (extracellular to periplasm)
   3-Methylbutanoic acid [extra-organism] <-> 3-Methylbutanoic acid [periplasm]
   Genes: Gmet_1832 or Gmet_2727

3. 4-hydroxybenzaldehyde transport via diffusion (extracellular to periplasm)
   4-Hydroxybenzaldehyde [extra-organism] <-> 4-Hydroxybenzaldehyde [periplasm]
   Genes: Gmet_1832 or Gmet_2727

4. 4-Hydroxybenzoate transport (extracellular)
   4-Hydroxybenzoate [extra-organism] <-> 4-Hydroxybenzoate [periplasm]
   Genes: Gmet_1832 or Gmet_2727

5. Acetate transport via diffusion (extracellular to periplasm)
   Acetate [extra-organism] <-> Acetate [periplasm]
   Genes: Gmet_1832 or Gmet_2727

6. Arsenate transporter (extracellular to periplasm)
   arsenate [extra-organism] <-> arsenate [periplasm]
   Genes: Gmet_1832 or Gmet_2727

7. butanol transport via diffusion (extracellular to periplasm)
   butanol [extra-organism] <-> butanol [periplasm]
   Genes: Gmet_1832 or Gmet_2727

8. butanesulfonate transport via diffusion (extracellular to periplasm)
   butanesulfonate [extra-organism] <-> butanesulfonate [periplasm]
   Genes: Gmet_1832 or Gmet_2727

9. Butyrate transport via diffusion (extracellular to periplasm)
   Butyrate (n-C4:0) [extra-organism] <-> Butyrate (n-C4:0) [periplasm]
   Genes: Gmet_1832 or Gmet_2727

10. benzyl alcohol transport via diffusion (extraorganism to periplasm)
   Benzyl alcohol [periplasm] <-> Benzyl alcohol [extra-organism]
   Genes: Gmet_1832 or Gmet_2727

11. Benzaldehyde transport via diffusion (Extra-organism to periplasm)
   Benzaldehyde [periplasm] <-> Benzaldehyde [extra-organism]
   Genes: Gmet_1832 or Gmet_2727

12. Benzoate transport via diffusion (extracellular to periplasm)
   Benzoate [extra-organism] <-> Benzoate [periplasm]
   Genes: Gmet_1832 or Gmet_2727

13. calcium (Ca+2) transport via diffusion (extracellular to periplasm), EC 3.6.3.8
   Calcium [extra-organism] <-> Calcium [periplasm]
   Genes: Gmet_1832 or Gmet_2727

14. cadmium (Cd+2) transport via diffusion (extracellular to periplasm)
   Cadmium [extra-organism] <-> Cadmium [periplasm]
   Genes: Gmet_1832 or Gmet_2727

15. chloride (Cl-1) transport via diffusion (extracellular to periplasm)
   Chloride [extra-organism] <-> Chloride [periplasm]
   Genes: Gmet_1832 or Gmet_2727

16. CO2 transport via diffusion (extracellular to periplasm)
   CO2 [extra-organism] <-> CO2 [periplasm]
   Genes: Gmet_1832 or Gmet_2727

17. cobalt (Co+2) transport via diffusion (extracellular to periplasm)
   Co2+ [extra-organism] <-> Co2+ [periplasm]
   Genes: Gmet_1832 or Gmet_2727

18. cromate transport via diffusion (extracellular to periplasm)
   chromate [extra-organism] <-> chromate [periplasm]
   Genes: Gmet_1832 or Gmet_2727

19. copper (Cu+2) transport via diffusion (extracellular to periplasm)
   Cu2+ [extra-organism] <-> Cu2+ [periplasm]
   Genes: Gmet_1832 or Gmet_2727

20. copper (Cu+1) transport via diffusion (extracellular to periplasm)
   Cu+ [extra-organism] <-> Cu+ [periplasm]
   Genes: Gmet_1832 or Gmet_2727

21. ethanesulfonate transport via diffusion (extracellular to periplasm)
   ethanesulfonate [extra-organism] <-> ethanesulfonate [periplasm]
   Genes: Gmet_1832 or Gmet_2727

22. ethanol transport via diffusion (extracellular to periplasm)
   Ethanol [extra-organism] <-> Ethanol [periplasm]
   Genes: Gmet_1832 or Gmet_2727

23. iron (II) transport via diffusion (extracellular to periplasm)
   Fe2+ [extra-organism] <-> Fe2+ [periplasm]
   Genes: Gmet_1832 or Gmet_2727

24. iron (III) transport via diffusion (extracellular to periplasm)
   Fe3+ [extra-organism] <-> Fe3+ [periplasm]
   Genes: Gmet_1832 or Gmet_2727

25. formate transport via diffusion (extracellular to periplasm)
   Formate [extra-organism] <-> Formate [periplasm]
   Genes: Gmet_1832 or Gmet_2727

26. D-galacturonate transport via diffusion (extracellular to periplasm)
   D-Galacturonate [extra-organism] <-> D-Galacturonate [periplasm]
   Genes: Gmet_1832 or Gmet_2727

27. D-glucuronat transport via diffusion (extracellular to periplasm)
   D-Glucuronate [extra-organism] <-> D-Glucuronate [periplasm]
   Genes: Gmet_1832 or Gmet_2727

28. Guanine transport via diffusion (extracellular to periplasm)
   Guanine [extra-organism] <-> Guanine [periplasm]
   Genes: Gmet_1832 or Gmet_2727

29. H2O transport via diffusion (extracellular to periplasm)
   H2O [extra-organism] <-> H2O [periplasm]
   Genes: Gmet_1832 or Gmet_2727

30. hydrogen transport via diffusion (extracellular to periplasm)
   H2 [extra-organism] <-> H2 [periplasm]
   Genes: Gmet_1832 or Gmet_2727

31. Hypoxanthine transport via diffusion (extracellular to periplasm)
   Hypoxanthine [extra-organism] <-> Hypoxanthine [periplasm]
   Genes: Gmet_1832 or Gmet_2727

32. proton transport via diffusion (extracellular to periplasm)
   H+ [extra-organism] <-> H+ [periplasm]
   Genes: Gmet_1832 or Gmet_2727

33. Isobutyrate transport via diffusion (extracellular to periplasm)
   Isobutyrate [extra-organism] <-> Isobutyrate [periplasm]
   Genes: Gmet_1832 or Gmet_2727

34. L-isoleucine transport via diffusion (extracellular to periplasm)
   L-Isoleucine [extra-organism] <-> L-Isoleucine [periplasm]
   Genes: Gmet_1832 or Gmet_2727

35. isethionate transport via diffusion (extracellular to periplasm)
   Isethionic acid [extra-organism] <-> Isethionic acid [periplasm]
   Genes: Gmet_1832 or Gmet_2727

36. potassium transport via diffusion (extracellular to periplasm)
   potassium [extra-organism] <-> potassium [periplasm]
   Genes: Gmet_1832 or Gmet_2727

37. L-cysteate transport via ABC system  (extracellular to periplasm)
   L-Cysteate [extra-organism] <-> L-Cysteate [periplasm]
   Genes: Gmet_1832 or Gmet_2727

38. L-leucine transport via diffusion (extracellular to periplasm)
   L-Leucine [extra-organism] <-> L-Leucine [periplasm]
   Genes: Gmet_1832 or Gmet_2727

39. L-lysine transport via diffusion (extracellular to periplasm)
   L-Lysine [extra-organism] <-> L-Lysine [periplasm]
   Genes: Gmet_1832 or Gmet_2727

40. Methanol transport via diffusion (extracellular to periplasm)
   Methanol [extra-organism] <-> Methanol [periplasm]
   Genes: Gmet_1832 or Gmet_2727

41. magnesium (Mg+2) transport via diffusion (extracellular to periplasm)
   magnesium [extra-organism] <-> magnesium [periplasm]
   Genes: Gmet_1832 or Gmet_2727

42. Manganese (Mn+2) transport via diffusion (extracellular to periplasm)
   Mn2+ [extra-organism] <-> Mn2+ [periplasm]
   Genes: Gmet_1832 or Gmet_2727

43. molybdate transport via diffusion (extracellular to periplasm)
   Molybdate [extra-organism] <-> Molybdate [periplasm]
   Genes: Gmet_1832 or Gmet_2727

44. methanesulfonate transport via diffusion (extracellular to periplasm)
   methanesulfonate [extra-organism] <-> methanesulfonate [periplasm]
   Genes: Gmet_1832 or Gmet_2727

45. Nitrogen exchange, diffusion (extra-organism to periplasm)
   nitrogen [extra-organism] <-> nitrogen [periplasm]
   Genes: Gmet_1832 or Gmet_2727

46. sodium transport via diffusion (extracellular to periplasm)
   Sodium [extra-organism] <-> Sodium [periplasm]
   Genes: Gmet_1832 or Gmet_2727

47. ammonia transport via diffusion (extracellular to periplasm)
   Ammonium [extra-organism] <-> Ammonium [periplasm]
   Genes: Gmet_1832 or Gmet_2727

48. nickel transport via diffusion (extracellular to periplasm)
   nickel [extra-organism] <-> nickel [periplasm]
   Genes: Gmet_1832 or Gmet_2727

49. nitrite transport via diffusion (extracellular to periplasm)
   Nitrite [extra-organism] <-> Nitrite [periplasm]
   Genes: Gmet_1832 or Gmet_2727

50. nitrate transport via diffusion (extracellular to periplasm)
   Nitrate [extra-organism] <-> Nitrate [periplasm]
   Genes: Gmet_1832 or Gmet_2727

51. Oxalate:Formate antiporter (extracellular to periplasm)
   Oxalate [extra-organism] <-> Oxalate [periplasm]
   Genes: Gmet_1832 or Gmet_2727

52. phosphate transport via diffusion (extracellular to periplasm)
   Phosphate [extra-organism] <-> Phosphate [periplasm]
   Genes: Gmet_1832 or Gmet_2727

53. propionate transport via diffusion
   Propionate (n-C3:0) [extra-organism] <-> Propionate (n-C3:0) [periplasm]
   Genes: Gmet_1832 or Gmet_2727

54. propanol transport via diffusion (extracellular to periplasm)
   Propanol [extra-organism] <-> Propanol [periplasm]
   Genes: Gmet_1832 or Gmet_2727

55. pentanoate transport via diffusion (extracellular to periplasm)
   Pentanoate [extra-organism] <-> Pentanoate [periplasm]
   Genes: Gmet_1832 or Gmet_2727

56. pyruvate transport via diffusion (extracellular to periplasm)
   Pyruvate [extra-organism] <-> Pyruvate [periplasm]
   Genes: Gmet_1832 or Gmet_2727

57. sulfite transport via diffusion (extracellular to periplasm)
   Sulfite [extra-organism] <-> Sulfite [periplasm]
   Genes: Gmet_1832 or Gmet_2727

58. sulfate transport via diffusion (extracellular to periplasm)
   Sulfate [extra-organism] <-> Sulfate [periplasm]
   Genes: Gmet_1832 or Gmet_2727

59. sulfoaceate transport via diffusion (extracellular to periplasm)
   sulfoacetate [extra-organism] <-> sulfoacetate [periplasm]
   Genes: Gmet_1832 or Gmet_2727

60. taurine transport via diffusion (extracellular to periplasm)
   Taurine [extra-organism] <-> Taurine [periplasm]
   Genes: Gmet_1832 or Gmet_2727

61. toluene  outer membrane porin transport
   Toluene [extra-organism] <-> Toluene [periplasm]
   Genes: Gmet_1832 or Gmet_2727

62. thiosulfate transport via diffusion (extracellular to periplasm)
   Thiosulfate [extra-organism] <-> Thiosulfate [periplasm]
   Genes: Gmet_1832 or Gmet_2727

63. tungstate transport via diffusion (extracellular to periplasm)
   tungstate [extra-organism] <-> tungstate [periplasm]
   Genes: Gmet_1832 or Gmet_2727

64. L-valine transport via diffusion (extracellular to periplasm)
   L-Valine [extra-organism] <-> L-Valine [periplasm]
   Genes: Gmet_1832 or Gmet_2727

65. zinc (Zn+2) transport via diffusion (extracellular to periplasm)
   Zinc [extra-organism] <-> Zinc [periplasm]
   Genes: Gmet_1832 or Gmet_2727

Genes: Gmet_1832, Gmet_2727